A KEGG organism pathway
Organism: Cynara cardunculus var. scolymus (artichoke) (Eukaryotes > Plants > Eudicots > Daisy family) (part 3 of 5)
Projected from a reference pathway through KEGG orthologs, so not all of it need apply to this organism.

[Reaction sequence 40]
3) Phenylpyruvate <=> L-Phenylalanine. L-Phenylalanine + 2-Oxoglutarate <=> Phenylpyruvate + L-Glutamate (R00694, EC 2.6.1.1, 2.6.1.5, 2.6.1.9). Catalysed by aspartate aminotransferase, chloroplastic: 112521137; tyrosine aminotransferase: 112500435, 112500443, 112516515, 112524102, 112524103, 112524531, 112524713, 112525004, 112525719, 112527364; histidinol-phosphate aminotransferase: LOC112503800, LOC112504905; aspartate aminotransferase, cytoplasmic: 112502946, 112516562; aspartate aminotransferase, mitochondrial: 112522799; bifunctional aspartate aminotransferase and glutamate/aspartate-prephenate aminotransferase: 112515145.

[Reaction sequence 41]
1) p-Coumaroyl-CoA <=> Isoliquiritigenin. p-Coumaroyl-CoA + 3 Malonyl-CoA + NADPH + H+ <=> Isoliquiritigenin + 4 CoA + 3 CO2 + NADP+ + H2O (R06568, EC 2.3.1.170). Catalysed by chalcone synthase: LOC112509926, LOC112510064, LOC112512134, LOC112517352, LOC112518894, LOC112518895.
2) Isoliquiritigenin <=> Liquiritigenin (R06556, EC 5.5.1.6). Catalysed by chalcone isomerase: LOC112508909, LOC112509535, LOC112525561.

[Further reactions]
trans,trans-Farnesyl diphosphate <=> Presqualene diphosphate. 2 trans,trans-Farnesyl diphosphate <=> Diphosphate + Presqualene diphosphate (R00702, EC 2.5.1.21). Catalysed by farnesyl-diphosphate farnesyltransferase: 112522476, 112525044.
Presqualene diphosphate <=> Squalene. Presqualene diphosphate + NADPH + H+ <=> Diphosphate + Squalene + NADP+ (R02872, EC 2.5.1.21). Catalysed by farnesyl-diphosphate farnesyltransferase: 112522476, 112525044.
Squalene <=> (S)-2,3-Epoxysqualene. Squalene + Oxygen + [Reduced NADPH---hemoprotein reductase] <=> (S)-2,3-Epoxysqualene + [Oxidized NADPH---hemoprotein reductase] + H2O (R02874, EC 1.14.14.17). Catalysed by squalene monooxygenase: 112506522, 112506592, 112514431, 112516273, 112516564, 112519150.
Lanosterol <=> 4,4-Dimethyl-5alpha-cholesta-8,14,24-trien-3beta-ol. Lanosterol + 3 [Reduced NADPH---hemoprotein reductase] + 3 Oxygen <=> 4,4-Dimethyl-5alpha-cholesta-8,14,24-trien-3beta-ol + Formate + 3 [Oxidized NADPH---hemoprotein reductase] + 4 H2O (R05640, EC 1.14.14.154). Catalysed by sterol 14alpha-demethylase: 112502448, 112527780.
4,4-Dimethyl-5alpha-cholesta-8,14,24-trien-3beta-ol <=> 14-Demethyllanosterol. 14-Demethyllanosterol + NADP+ <=> 4,4-Dimethyl-5alpha-cholesta-8,14,24-trien-3beta-ol + NADPH + H+ (R05639, EC 1.3.1.70). Catalysed by Delta14-sterol reductase: 112521995.
Zymosterol <=> Fecosterol. S-Adenosyl-L-methionine + Zymosterol <=> S-Adenosyl-L-homocysteine + Fecosterol (R04427, EC 2.1.1.41). Catalysed by sterol 24-C-methyltransferase: 112522572.
Vindoline + Catharanthine <=> 3',4'-Anhydrovinblastine (R05858). Catalysed by peroxidase PRX1: LOC112511183 (112511183), LOC112514300 (112514300).
Isopentenyl phosphate <=> Isopentenyl diphosphate. ATP + Isopentenyl phosphate <=> ADP + Isopentenyl diphosphate (R10093, EC 2.7.4.26). Catalysed by isopentenyl phosphate kinase: 112525640.
(S)-2,3-Epoxysqualene <=> beta-Amyrin (R06469, EC 5.4.99.39). Catalysed by beta-amyrin synthase: 112527373, 112527442, 112528193.
beta-Amyrin <=> Oleanolic acid. beta-Amyrin + 3 Oxygen + 3 [Reduced NADPH---hemoprotein reductase] <=> Oleanolic acid + 3 [Oxidized NADPH---hemoprotein reductase] + 4 H2O (R10924, EC 1.14.14.126). Catalysed by beta-amyrin 28-monooxygenase: 112501106, 112505577, 112505866, 112507837, 112516599.
(+)-Pinoresinol <=> Lariciresinol. Lariciresinol + NADP+ <=> (+)-Pinoresinol + NADPH + H+ (R10225, EC 1.23.1.1). Catalysed by pinoresinol/lariciresinol reductase: LOC112529291 (112529291), LOC112529297 (112529297), LOC112529363 (112529363), LOC112529620 (112529620).
Lariciresinol <=> Secoisolariciresinol. Secoisolariciresinol + NADP+ <=> Lariciresinol + NADPH + H+ (R10226, EC 1.23.1.2). Catalysed by pinoresinol/lariciresinol reductase: LOC112529291, LOC112529297, LOC112529363, LOC112529620.
4-Hydroxybenzoate + all-trans-Polyprenyl diphosphate <=> 4-Hydroxy-3-polyprenylbenzoate. all-trans-Polyprenyl diphosphate + 4-Hydroxybenzoate <=> 4-Hydroxy-3-polyprenylbenzoate + Diphosphate (R05000, EC 2.5.1.39). Catalysed by 4-hydroxybenzoate polyprenyltransferase: 112522113.
2-Methoxy-6-all-trans-polyprenyl-1,4-benzoquinol <=> 5-Methoxy-2-methyl-3-(all-trans-polyprenyl)benzene-1,4-diol. S-Adenosyl-L-methionine + 2-Methoxy-6-all-trans-polyprenyl-1,4-benzoquinol <=> S-Adenosyl-L-homocysteine + 5-Methoxy-2-methyl-3-(all-trans-polyprenyl)benzene-1,4-diol (R09737, EC 2.1.1.201). Catalysed by 2-methoxy-6-polyprenyl-1,4-benzoquinol methylase: 112505777.
3,4-Dihydroxy-L-phenylalanine <=> 4,5-seco-Dopa. 3,4-Dihydroxy-L-phenylalanine + Oxygen <=> 4,5-seco-Dopa (R08836, EC 1.13.11.-). Catalysed by 4,5-DOPA dioxygenase extradiol: LOC112504171 (112504171).
Indoleglycerol phosphate <=> Indole. Indoleglycerol phosphate <=> Indole + D-Glyceraldehyde 3-phosphate (R02340, EC 4.2.1.20). Catalysed by tryptophan synthase alpha chain: 112513605; tryptophan synthase beta chain: 112507246, 112523244; tryptophan synthase beta chain: 112515100.
S-Adenosyl-L-methionine <=> Nicotianamine. 3 S-Adenosyl-L-methionine <=> 3 5'-Methylthioadenosine + Nicotianamine (R00075, EC 2.5.1.43). Catalysed by nicotianamine synthase: LOC112503529 (112503529), LOC112505540 (112505540).
Canthaxanthin <=> Phoenicoxanthin. Canthaxanthin + 2 Reduced ferredoxin + H+ + Oxygen <=> Phoenicoxanthin + 2 Oxidized ferredoxin + H2O (R07568, EC 1.14.15.24). Catalysed by beta-carotene 3-hydroxylase: LOC112509279.
Phoenicoxanthin <=> Astaxanthin. Phoenicoxanthin + 2 Reduced ferredoxin + H+ + Oxygen <=> Astaxanthin + 2 Oxidized ferredoxin + H2O (R07572, EC 1.14.15.24). Catalysed by beta-carotene 3-hydroxylase: LOC112509279.
L-Arogenate <=> L-Phenylalanine. L-Arogenate <=> L-Phenylalanine + H2O + CO2 (R00691, EC 4.2.1.51, 4.2.1.91). Catalysed by arogenate/prephenate dehydratase: 112503571, 112518001, 112521427, 112523847, 112525749.
L-Glutamate + L-Cysteine => gamma-L-Glutamyl-L-cysteine. ATP + L-Glutamate + L-Cysteine <=> ADP + Orthophosphate + gamma-L-Glutamyl-L-cysteine (R00894, EC 6.3.2.2). Catalysed by glutamate---cysteine ligase: LOC112527286 (112527286).
(S)-2,3-Epoxysqualene <=> Lupeol (R06466, EC 5.4.99.41). Catalysed by lupeol synthase: 112507013.
beta-Sitosterol <=> Stigmasterol. beta-Sitosterol + NADPH + H+ + Oxygen <=> Stigmasterol + NADP+ + 2 H2O (R07489, EC 1.14.19.41). Catalysed by sterol 22-desaturase: LOC112504656 (112504656).
24-Methylenecholesterol <=> 24-epi-Campesterol. 24-Methylenecholesterol + NADPH + H+ <=> 24-epi-Campesterol + NADP+ (R11096, EC 1.3.1.-). Catalysed by Delta24-sterol reductase: 112525197, 112528552.
24-epi-Campesterol <=> Brassicasterol. 24-epi-Campesterol + NADPH + H+ + Oxygen <=> Brassicasterol + NADP+ + 2 H2O (R11097, EC 1.14.19.41). Catalysed by sterol 22-desaturase: LOC112504656.
Campest-4-en-3-one <=> 5alpha-Campestan-3-one. Campest-4-en-3-one + NADPH + H+ <=> 5alpha-Campestan-3-one + NADP+ (R07429, EC 1.3.1.22). Catalysed by steroid 5-alpha-reductase: 112513409.
Campestanol <=> 6-Deoxocathasterone. Campestanol + Oxygen + [Reduced NADPH---hemoprotein reductase] <=> 6-Deoxocathasterone + [Oxidized NADPH---hemoprotein reductase] + H2O (R07454, EC 1.14.14.178). Catalysed by steroid 22S-hydroxylase: 112513520; steroid 22S-hydroxylase: 112516322.
6-Deoxocathasterone <=> 6-Deoxoteasterone. 6-Deoxocathasterone + Oxygen <=> 6-Deoxoteasterone + H2O (R07448, EC 1.14.-.-). Catalysed by 3-epi-6-deoxocathasterone 23-monooxygenase: 112513182; 3-epi-6-deoxocathasterone 23-monooxygenase: 112517254.
6-Deoxoteasterone <=> 3-Dehydro-6-deoxoteasterone. 6-Deoxoteasterone + [Reduced NADPH---hemoprotein reductase] + Oxygen <=> 3-Dehydro-6-deoxoteasterone + [Oxidized NADPH---hemoprotein reductase] + 2 H2O (R12965, EC 1.14.19.79). Catalysed by 3beta,22alpha-dihydroxysteroid 3-dehydrogenase: 112509778, 112525947.
6-Oxocampestanol <=> Cathasterone. 6-Oxocampestanol + Oxygen + NADPH <=> Cathasterone + NADP+ + H2O (R07430, EC 1.14.13.-). Catalysed by steroid 22S-hydroxylase: 112513520.
Cathasterone <=> Teasterone. Cathasterone + Oxygen + Reduced acceptor <=> Teasterone + H2O + Acceptor (R07431, EC 1.14.-.-). Catalysed by 3-epi-6-deoxocathasterone 23-monooxygenase: 112513182; 3-epi-6-deoxocathasterone 23-monooxygenase: 112517254.
Typhasterol <=> Castasterone. Typhasterol + NADPH + H+ + Oxygen <=> Castasterone + NADP+ + H2O (R07470, EC 1.14.-.-). Catalysed by typhasterol/6-deoxotyphasterol 2alpha-hydroxylase: 112510410, 112516676, 112517152.
trans,trans-Farnesyl diphosphate <=> ditrans,polycis-Polyprenyl diphosphate. trans,trans-Farnesyl diphosphate + n Isopentenyl diphosphate <=> ditrans,polycis-Polyprenyl diphosphate + n Diphosphate (R05556, EC 2.5.1.87). Catalysed by ditrans,polycis-polyprenyl diphosphate synthase: 112500785, 112504005, 112512943, 112513502, 112516580, 112522814, 112524433.
(+)-Germacrene A <=> Germacra-1(10),4,11(13)-trien-12-ol. (+)-Germacrene A + [Reduced NADPH---hemoprotein reductase] + Oxygen <=> Germacra-1(10),4,11(13)-trien-12-ol + [Oxidized NADPH---hemoprotein reductase] + H2O (R09549, EC 1.14.14.95). Catalysed by germacrene A oxidase: 112515273, 112515404, 112515606.
Germacra-1(10),4,11(13)-trien-12-ol <=> Germacrene A acid. Germacra-1(10),4,11(13)-trien-12-ol + 2 [Reduced NADPH---hemoprotein reductase] + 2 Oxygen <=> Germacrene A acid + 2 [Oxidized NADPH---hemoprotein reductase] + 3 H2O (R09548, EC 1.14.14.95). Catalysed by germacrene A oxidase: 112515273, 112515404, 112515606.
Germacrene A acid <=> Costunolide. Germacrene A acid + [Reduced NADPH---hemoprotein reductase] + Oxygen <=> Costunolide + [Oxidized NADPH---hemoprotein reductase] + 2 H2O (R09575, EC 1.14.14.150). Catalysed by costunolide synthase: 112526537.
trans,trans-Farnesyl diphosphate <=> S-Farnesyl protein. trans,trans-Farnesyl diphosphate + Protein-cysteine <=> S-Farnesyl protein + Diphosphate (R09844, EC 2.5.1.58). Catalysed by protein farnesyltransferase subunit beta: 112529162; protein farnesyltransferase/geranylgeranyltransferase type-1 subunit alpha: 112521988.
S-Farnesyl protein <=> Protein C-terminal S-farnesyl-L-cysteine. S-Farnesyl protein + H2O <=> Protein C-terminal S-farnesyl-L-cysteine + Peptide (R09845, EC 3.4.24.84). Catalysed by STE24 endopeptidase: 112522508; intramembrane prenyl-peptidase: 112519371.
Protein C-terminal S-farnesyl-L-cysteine <=> Protein C-terminal S-farnesyl-L-cysteine methyl ester. S-Adenosyl-L-methionine + Protein C-terminal S-farnesyl-L-cysteine <=> S-Adenosyl-L-homocysteine + Protein C-terminal S-farnesyl-L-cysteine methyl ester (R04496, EC 2.1.1.100). Catalysed by protein-S-isoprenylcysteine O-methyltransferase: 112513702, 112518738.
Farnesylcysteine <=> 2-trans,6-trans-Farnesal. Farnesylcysteine + Oxygen + H2O <=> 2-trans,6-trans-Farnesal + L-Cysteine + Hydrogen peroxide (R09562, EC 1.8.3.5, 1.8.3.6). Catalysed by prenylcysteine oxidase / farnesylcysteine lyase: 112519116.
Protein C-terminal S-farnesyl-L-cysteine <=> Protein C-terminal S-farnesyl-L-cysteine methyl ester. Protein C-terminal S-farnesyl-L-cysteine + Methanol <=> Protein C-terminal S-farnesyl-L-cysteine methyl ester + H2O (R09846, EC 3.1.1.-). Catalysed by prenylcysteine alpha-carboxyl methylesterase: LOC112512478 (112512478), LOC112525083 (112525083).
Lanosterol <=> 4,4-Dimethyl-5alpha-cholesta-8,14,24-trien-3beta-ol. Lanosterol + 6 Reduced ferredoxin + 6 H+ + 3 Oxygen <=> 4,4-Dimethyl-5alpha-cholesta-8,14,24-trien-3beta-ol + Formate + 6 Oxidized ferredoxin + 4 H2O (R12323, EC 1.14.15.36). Catalysed by sterol 14alpha-demethylase: 112502448, 112527780.
Zymosterol <=> 5alpha-Cholest-8-en-3beta-ol. Zymosterol + NADPH + H+ <=> 5alpha-Cholest-8-en-3beta-ol + NADP+ (R07498, EC 1.3.1.72). Catalysed by Delta24-sterol reductase: 112525197, 112528552.
Acyl-carrier protein + Malonyl-CoA <=> Malonyl-[acyl-carrier protein]. Malonyl-CoA + Acyl-carrier protein <=> CoA + Malonyl-[acyl-carrier protein] (R01626, EC 2.3.1.39). Catalysed by [acyl-carrier-protein] S-malonyltransferase: 112513156.
Acetyl-CoA + Oxaloacetate <=> Citrate. ATP + Citrate + CoA <=> ADP + Orthophosphate + Acetyl-CoA + Oxaloacetate (R00352, EC 2.3.3.8). Catalysed by ATP citrate (pro-S)-lyase: 112520814, 112522667, 112527441, 112527626.
Acetyl-CoA <=> Malonyl-CoA. ATP + Acetyl-CoA + HCO3- <=> ADP + Orthophosphate + Malonyl-CoA (R00742, EC 6.4.1.2). Catalysed by acetyl-CoA carboxylase, biotin carboxylase subunit: 112522661; acetyl-CoA carboxylase carboxyl transferase subunit alpha: 112519426, 112519729, 112526996; acetyl-CoA carboxylase biotin carboxyl carrier protein: 112509624, 112511279, 112514412; acetyl-CoA carboxylase / biotin carboxylase 1: 112508790.
Acetaldehyde <=> Acetate. Acetaldehyde + NAD+ + H2O <=> Acetate + NADH + H+ (R00710, EC 1.2.1.3). Catalysed by aldehyde dehydrogenase (NAD+): 112502786, 112509698, 112510787, 112511498, 112512809, 112514659, 112515215, 112515883, 112519319, 112520952; aldehyde dehydrogenase family 7 member A1: 112516483.
Acetate <=> Acetyl-CoA. ATP + Acetate + CoA <=> AMP + Diphosphate + Acetyl-CoA (R00235, EC 6.2.1.1). Catalysed by acetyl-CoA synthetase: LOC112502935 (112502935), LOC112525763 (112525763); acetate/butyrate---CoA ligase: LOC112519787 (112519787).
Propanoyl-CoA + Acetyl-CoA <=> 2-Methylacetoacetyl-CoA. Propanoyl-CoA + Acetyl-CoA <=> CoA + 2-Methylacetoacetyl-CoA (R00927, EC 2.3.1.16). Catalysed by acetyl-CoA acyltransferase 1: 112512685, 112520773, 112524980.
cis-beta-D-Glucosyl-2-hydroxycinnamate <=> cis-2-Hydroxycinnamate. cis-beta-D-Glucosyl-2-hydroxycinnamate + H2O <=> cis-2-Hydroxycinnamate + D-Glucose (R04998, EC 3.2.1.21). Catalysed by beta-glucosidase: LOC112506611 (112506611), LOC112508912 (112508912), LOC112518741 (112518741), LOC112520925 (112520925), LOC112525211 (112525211), LOC112526473 (112526473); beta-glucosidase: 112503796, 112506942, 112509080, 112512313, 112512435, 112513976, 112518021, 112518680, 112519623, 112520747; beta-glucosidase: 112500099, 112500357, 112500429, 112500430, 112500431, 112506784, 112510877, 112523030, 112524485.
trans-Cinnamate <=> Cinnamoyl-CoA. ATP + trans-Cinnamate + CoA <=> AMP + Diphosphate + Cinnamoyl-CoA (R02255, EC 6.2.1.12). Catalysed by 4-coumarate--CoA ligase: 112502163, 112508768, 112508847, 112514294, 112519731, 112522000, 112522231, 112524489, 112525891, 112529868.
Cinnamoyl-CoA <=> p-Coumaroyl-CoA. Cinnamoyl-CoA + [Reduced NADPH---hemoprotein reductase] + Oxygen <=> p-Coumaroyl-CoA + [Oxidized NADPH---hemoprotein reductase] + H2O (R08815, EC 1.14.14.91). Catalysed by trans-cinnamate 4-monooxygenase: LOC112506479, LOC112517960.
p-Coumaroyl-CoA <=> p-Coumaroyl quinic acid. p-Coumaroyl-CoA + Quinate <=> CoA + p-Coumaroyl quinic acid (R07432, EC 2.3.1.133). Catalysed by shikimate O-hydroxycinnamoyltransferase: LOC112501602, 112504064, 112505863, 112505864, LOC112506624, 112509295, 112510222, 112514594, 112514859, LOC112516970, 112517241, 112529806.
p-Coumaroyl quinic acid <=> Chlorogenate. p-Coumaroyl quinic acid + [Reduced NADPH---hemoprotein reductase] + Oxygen <=> Chlorogenate + [Oxidized NADPH---hemoprotein reductase] + H2O (R04342, EC 1.14.14.96). Catalysed by 5-O-(4-coumaroyl)-D-quinate 3'-monooxygenase: 112504027, 112512472.
Caffeoyl-CoA <=> Chlorogenate. Caffeoyl-CoA + Quinate <=> CoA + Chlorogenate (R01945, EC 2.3.1.133). Catalysed by shikimate O-hydroxycinnamoyltransferase: LOC112501602, 112504064, 112505863, 112505864, LOC112506624, 112509295, 112510222, 112514594, 112514859, LOC112516970, 112517241, 112529806.
Caffeoyl-CoA <=> Eriodictyol chalcone. Caffeoyl-CoA + 3 Malonyl-CoA <=> Eriodictyol chalcone + 4 CoA + 3 CO2 (R07988, EC 2.3.1.74). Catalysed by chalcone synthase: LOC112509926, LOC112510064, LOC112512134, LOC112517352, LOC112518894, LOC112518895.
Very-long-chain acyl-CoA + Malonyl-CoA <=> Very-long-chain 3-oxoacyl-CoA. Very-long-chain acyl-CoA + Malonyl-CoA <=> Very-long-chain 3-oxoacyl-CoA + CO2 + CoA (R10825, EC 2.3.1.199). Catalysed by 3-ketoacyl-CoA synthase: 112500753, 112501564, 112502007, 112502075, 112503777, 112507453, 112508129, 112508142, 112511171, 112512189, 112512465, 112514985, 112516912, 112517557, 112518660, 112519330, 112520845, 112521092, 112522623, 112524357, 112528450, 112529370.
Malonyl-CoA <=> Dodecanoyl-[acyl-carrier protein]. Malonyl-CoA + Acetyl-CoA <=> Dodecanoyl-[acyl-carrier protein] (R11671). Catalysed by 3-oxoacyl-[acyl-carrier protein] reductase: 112521166, 112527801, 112528546; enoyl-[acyl-carrier protein] reductase I: 112519811, 112521005, 112523311; [acyl-carrier-protein] S-malonyltransferase: 112513156.
4-Hydroxybenzoate + all-trans-Nonaprenyl diphosphate <=> 3-Nonaprenyl-4-hydroxybenzoate. all-trans-Nonaprenyl diphosphate + 4-Hydroxybenzoate <=> Diphosphate + 3-Nonaprenyl-4-hydroxybenzoate (R07273, EC 2.5.1.39). Catalysed by 4-hydroxybenzoate polyprenyltransferase: 112522113.
(9Z,12Z,15Z)-Octadecatrienoic acid <=> 9(S)-HPOT. (9Z,12Z,15Z)-Octadecatrienoic acid + Oxygen <=> 9(S)-HPOT (R07864, EC 1.13.11.12). Catalysed by lipoxygenase: 112508500, 112511247, 112519000, 112520856, 112520926, 112520927, 112520928, 112520930, 112520960, 112521264, 112521358, 112521642, 112523391.
9(S)-HPOT <=> 9,10-EOT. 9(S)-HPOT <=> 9,10-EOT + H2O (R07865, EC 4.2.1.92). Catalysed by hydroperoxide dehydratase: 112506292, 112509582, 112511398, 112516874.
9(S)-HPOT <=> 3,6-Nonadienal + 9-Oxononanoic acid. 9(S)-HPOT <=> 9-Oxononanoic acid + 3,6-Nonadienal (R07868). Catalysed by hydroperoxide lyase: 112501435.
(9Z,12Z,15Z)-Octadecatrienoic acid <=> 2(R)-HPOT. (9Z,12Z,15Z)-Octadecatrienoic acid + Oxygen <=> 2(R)-HPOT (R12775, EC 1.13.11.92). Catalysed by fatty acid alpha-dioxygenase: 112511566, 112512108, 112512116, 112512670, 112524614, 112525570.
13(S)-HPOT <=> 3-Hexenal + 12-Oxo-9(Z)-dodecenoic acid. 13(S)-HPOT <=> 12-Oxo-9(Z)-dodecenoic acid + 3-Hexenal (R07870). Catalysed by hydroperoxide lyase: 112501435.
3-Hexenal <=> 3-Hexenol. 3-Hexenal + NADH + H+ <=> 3-Hexenol + NAD+ (R10783, EC 1.1.1.1). Catalysed by alcohol dehydrogenase class-P: LOC112502771 (112502771), LOC112514949 (112514949), LOC112521632 (112521632), LOC112524452 (112524452), LOC112528238 (112528238).
Mandelonitrile <=> Hydrogen cyanide. Mandelonitrile <=> Hydrogen cyanide + Benzaldehyde (R01767, EC 4.1.2.10). Catalysed by (R)-mandelonitrile lyase: 112504716, 112509255, 112517338.
L-Cysteine + Hydrogen cyanide <=> 3-Cyano-L-alanine. L-Cysteine + Hydrogen cyanide <=> Hydrogen sulfide + 3-Cyano-L-alanine (R03524, EC 4.4.1.9). Catalysed by L-3-cyanoalanine synthase/ cysteine synthase: LOC112526366.
3-Cyano-L-alanine <=> L-Aspartate. 3-Cyano-L-alanine + 2 H2O <=> L-Aspartate + Ammonia (R00486, EC 3.5.5.4). Catalysed by beta-cyano-L-alanine hydratase/nitrilase: 112529711.
L-Aspartate <=> Oxaloacetate. L-Aspartate + 2-Oxoglutarate <=> Oxaloacetate + L-Glutamate (R00355, EC 2.6.1.1). Catalysed by aspartate aminotransferase, chloroplastic: 112521137; aspartate aminotransferase, cytoplasmic: 112502946, 112516562; aspartate aminotransferase, mitochondrial: 112522799.
Oxaloacetate <=> Phosphoenolpyruvate. ATP + Oxaloacetate <=> ADP + Phosphoenolpyruvate + CO2 (R00341, EC 4.1.1.49). Catalysed by phosphoenolpyruvate carboxykinase (ATP): 112513635, 112514407.
Pyruvate <=> Phosphoenolpyruvate. ATP + Pyruvate <=> ADP + Phosphoenolpyruvate (R00200, EC 2.7.1.40). Catalysed by pyruvate kinase: LOC112500349 (112500349), LOC112503330 (112503330), LOC112504092 (112504092), LOC112506782 (112506782), LOC112508908 (112508908), LOC112516286 (112516286), LOC112516317 (112516317), LOC112519195 (112519195), LOC112520354 (112520354), LOC112524510 (112524510), LOC112525171 (112525171), LOC112526845 (112526845), LOC112527691 (112527691), LOC112529265 (112529265).
Pyruvate <=> Acetyl-CoA. Pyruvate + CoA + NAD+ <=> Acetyl-CoA + CO2 + NADH + H+ (R00209, EC 1.2.1.104). Catalysed by pyruvate dehydrogenase E1 component subunit alpha: 112518374, 112526557, 112527408; pyruvate dehydrogenase E1 component subunit beta: 112522738, 112523267, 112524619, 112526704, 112528758; dihydrolipoyl dehydrogenase: LOC112503495, LOC112507058, LOC112520783; pyruvate dehydrogenase E2 component (dihydrolipoyllysine-residue acetyltransferase): 112508813, 112516499, 112521970, 112525224, 112527809.
Phenylacetothiohydroximate <=> Benzyl-desulfoglucosinolate. UDP-glucose + Phenylacetothiohydroximate <=> UDP + Desulfoglucotropeolin (R03213, EC 2.4.1.195). Catalysed by N-hydroxythioamide S-beta-glucosyltransferase: 112528495.
Caffeate <=> Caffeoyl-CoA. ATP + Caffeate + CoA <=> AMP + Diphosphate + Caffeoyl-CoA (R01943, EC 6.2.1.12). Catalysed by 4-coumarate--CoA ligase: 112502163, 112508768, 112508847, 112514294, 112519731, 112522000, 112522231, 112524489, 112525891, 112529868.
Caffeate <=> Ferulate. S-Adenosyl-L-methionine + Caffeate <=> S-Adenosyl-L-homocysteine + Ferulate (R03366, EC 2.1.1.68). Catalysed by caffeic acid 3-O-methyltransferase / acetylserotonin O-methyltransferase / flavone 3'-O-methyltransferase: LOC112502160, LOC112517955, LOC112518480, LOC112524515.
Ferulate <=> Feruloyl-CoA. ATP + Ferulate + CoA <=> AMP + Diphosphate + Feruloyl-CoA (R02194, EC 6.2.1.12). Catalysed by 4-coumarate--CoA ligase: 112502163, 112508768, 112508847, 112514294, 112519731, 112522000, 112522231, 112524489, 112525891, 112529868.
5-Hydroxyferuloyl-CoA <=> 5-Hydroxyconiferaldehyde. 5-Hydroxyferuloyl-CoA + NADPH + H+ <=> 5-Hydroxyconiferaldehyde + CoA + NADP+ (R06569, EC 1.2.1.44). Catalysed by cinnamoyl-CoA reductase: 112509602.
5-Hydroxyconiferaldehyde <=> 5-Hydroxyconiferyl alcohol. 5-Hydroxyconiferaldehyde + NADPH + H+ <=> 5-Hydroxyconiferyl alcohol + NADP+ (R06570, EC 1.1.1.195). Catalysed by cinnamyl-alcohol dehydrogenase: 112500993, 112507325, 112509274, 112511600, 112515118; cinnamyl-alcohol dehydrogenase: 112500053, 112500777, 112516727.
5-Hydroxyconiferyl alcohol <=> Sinapyl alcohol. 5-Hydroxyconiferyl alcohol + S-Adenosyl-L-methionine <=> Sinapyl alcohol + S-Adenosyl-L-homocysteine (R06577, EC 2.1.1.68). Catalysed by caffeic acid 3-O-methyltransferase / acetylserotonin O-methyltransferase / flavone 3'-O-methyltransferase: LOC112502160, LOC112517955, LOC112518480, LOC112524515.
Sinapyl alcohol <=> Syringyl lignin (R03919, EC 1.11.1.7). Catalysed by peroxidase: LOC112502409 (112502409), LOC112502735 (112502735), LOC112503338 (112503338), LOC112503818 (112503818), LOC112505107 (112505107), LOC112505408 (112505408), LOC112506185 (112506185), LOC112507108 (112507108), LOC112508036 (112508036), LOC112508833 (112508833), LOC112509843 (112509843), LOC112509877 (112509877), LOC112510204 (112510204), LOC112511183, LOC112512010 (112512010), LOC112512046 (112512046), LOC112512314 (112512314), LOC112512374 (112512374), LOC112512393 (112512393), LOC112512432 (112512432), LOC112512471 (112512471), LOC112512481 (112512481), LOC112512522 (112512522), LOC112512604 (112512604), LOC112512651 (112512651), LOC112512723 (112512723), LOC112512851 (112512851), LOC112513129 (112513129), LOC112513143 (112513143), LOC112513213 (112513213), LOC112514258 (112514258), LOC112514300, LOC112514518 (112514518), LOC112514609 (112514609), LOC112515271 (112515271), LOC112515342 (112515342), LOC112515437 (112515437), LOC112516190 (112516190), LOC112516240 (112516240), LOC112516257 (112516257), LOC112516263 (112516263), LOC112516267 (112516267), LOC112516428 (112516428), LOC112516429 (112516429), LOC112516449 (112516449), LOC112516458 (112516458), LOC112516518 (112516518), LOC112516536 (112516536), LOC112516596 (112516596), LOC112516640 (112516640), LOC112516641 (112516641), LOC112516642 (112516642), LOC112518253 (112518253), LOC112518378 (112518378), LOC112519167 (112519167), LOC112519246 (112519246), LOC112519367 (112519367), LOC112519579 (112519579), LOC112520976 (112520976), LOC112521846 (112521846), LOC112522515 (112522515), LOC112522681 (112522681), LOC112522938 (112522938), LOC112522939 (112522939), LOC112522940 (112522940), LOC112524099 (112524099), LOC112524359 (112524359), LOC112524505 (112524505), LOC112524521 (112524521), LOC112525664 (112525664), LOC112525946 (112525946), LOC112526607 (112526607), LOC112527448 (112527448), LOC112528717 (112528717), LOC112529558 (112529558); peroxiredoxin 6: LOC112521913 (112521913).
5-Hydroxyferuloyl-CoA <=> Sinapoyl-CoA. 5-Hydroxyferuloyl-CoA + S-Adenosyl-L-methionine <=> Sinapoyl-CoA + S-Adenosyl-L-homocysteine (R06578, EC 2.1.1.104). Catalysed by caffeoyl-CoA O-methyltransferase: 112500202, 112500219, 112510259, 112512135, 112512166, 112516496.
Feruloyl-CoA <=> 6-Hydroxyferuloyl-CoA. Feruloyl-CoA + 2-Oxoglutarate + Oxygen <=> 6-Hydroxyferuloyl-CoA + Succinate + CO2 (R11549, EC 1.14.11.61). Catalysed by feruloyl-CoA 6-hydroxylase: 112520303, 112522132.
Scopoletin <=> Scopolin. UDP-glucose + Scopoletin <=> UDP + Scopolin (R03594, EC 2.4.1.128). Catalysed by scopoletin glucosyltransferase: 112516881.
Scopoletin <=> Fraxetin. Scopoletin + 2-Oxoglutarate + Oxygen <=> Fraxetin + Succinate + CO2 (R12222, EC 1.14.11.60). Catalysed by scopoletin 8-hydroxylase: 112522925.
Fraxetin <=> Sideretin. Fraxetin + [Reduced NADPH---hemoprotein reductase] + Oxygen <=> Sideretin + [Oxidized NADPH---hemoprotein reductase] + H2O (R12223, EC 1.14.14.164). Catalysed by fraxetin 5-hydroxylase: 112511847.
Ferulate <=> 5-Hydroxyferulic acid. Ferulate + NADPH + H+ + Oxygen <=> 5-Hydroxyferulic acid + NADP+ + H2O (R07440, EC 1.14.13.-). Catalysed by ferulate-5-hydroxylase: 112513261, 112515563.
5-Hydroxyferulic acid <=> Sinapate. S-Adenosyl-L-methionine + 5-Hydroxyferulic acid <=> S-Adenosyl-L-homocysteine + Sinapate (R02379, EC 2.1.1.68). Catalysed by caffeic acid 3-O-methyltransferase / acetylserotonin O-methyltransferase / flavone 3'-O-methyltransferase: LOC112502160, LOC112517955, LOC112518480, LOC112524515.
Sinapate <=> Sinapoyl-CoA. ATP + Sinapate + CoA <=> AMP + Diphosphate + Sinapoyl-CoA (R02221, EC 6.2.1.12). Catalysed by 4-coumarate--CoA ligase: 112502163, 112508768, 112508847, 112514294, 112519731, 112522000, 112522231, 112524489, 112525891, 112529868.
5-Hydroxyferulic acid <=> 5-Hydroxyferuloyl-CoA. 5-Hydroxyferulic acid + CoA + ATP <=> 5-Hydroxyferuloyl-CoA + AMP + Diphosphate (R06583, EC 6.2.1.12). Catalysed by 4-coumarate--CoA ligase: 112502163, 112508768, 112508847, 112514294, 112519731, 112522000, 112522231, 112524489, 112525891, 112529868.
L-Tyrosine <=> 3,4-Dihydroxy-L-phenylalanine. Oxygen + 2 L-Tyrosine <=> 2 3,4-Dihydroxy-L-phenylalanine (R00031, EC 1.10.3.1). Catalysed by polyphenol oxidase: 112500460, 112501015, 112501059, 112504910, 112505082, 112505083, 112506337, 112506868, 112507532, 112523496.
3,4-Dihydroxy-L-phenylalanine <=> Dopamine. 3,4-Dihydroxy-L-phenylalanine <=> Dopamine + CO2 (R02080, EC 4.1.1.28). Catalysed by aromatic-L-amino-acid/L-tryptophan decarboxylase: 112512074, 112520219, 112520220, 112525584.
Dopamine <=> 3,4-Dihydroxyphenylacetaldehyde. Dopamine + H2O + Oxygen <=> 3,4-Dihydroxyphenylacetaldehyde + Ammonia + Hydrogen peroxide (R04300, EC 1.4.3.21). Catalysed by primary-amine oxidase: LOC112501463 (112501463), LOC112510390 (112510390), LOC112514385 (112514385), LOC112529286 (112529286), LOC112529418 (112529418).
L-Tyrosine <=> 3-(4-Hydroxyphenyl)pyruvate. L-Tyrosine + 2-Oxoglutarate <=> 3-(4-Hydroxyphenyl)pyruvate + L-Glutamate (R00734, EC 2.6.1.1, 2.6.1.5, 2.6.1.9). Catalysed by aspartate aminotransferase, chloroplastic: 112521137; tyrosine aminotransferase: 112500435, 112500443, 112516515, 112524102, 112524103, 112524531, 112524713, 112525004, 112525719, 112527364; histidinol-phosphate aminotransferase: LOC112503800, LOC112504905; aspartate aminotransferase, cytoplasmic: 112502946, 112516562; aspartate aminotransferase, mitochondrial: 112522799; bifunctional aspartate aminotransferase and glutamate/aspartate-prephenate aminotransferase: 112515145.
L-Tyrosine <=> Tyramine. L-Tyrosine <=> Tyramine + CO2 (R00736, EC 4.1.1.28). Catalysed by aromatic-L-amino-acid/L-tryptophan decarboxylase: 112512074, 112520219, 112520220, 112525584.
Caffeic aldehyde <=> Caffeoyl-CoA. Caffeic aldehyde + CoA + NADP+ <=> Caffeoyl-CoA + NADPH + H+ (R01941, EC 1.2.1.44). Catalysed by cinnamoyl-CoA reductase: 112509602.
Caffeic aldehyde <=> Caffeyl alcohol. Caffeic aldehyde + NADPH + H+ <=> Caffeyl alcohol + NADP+ (R06571, EC 1.1.1.195). Catalysed by cinnamyl-alcohol dehydrogenase: 112500993, 112507325, 112509274, 112511600, 112515118.
Caffeyl alcohol <=> Coniferyl alcohol. Caffeyl alcohol + S-Adenosyl-L-methionine <=> Coniferyl alcohol + S-Adenosyl-L-homocysteine (R06575, EC 2.1.1.68). Catalysed by caffeic acid 3-O-methyltransferase / acetylserotonin O-methyltransferase / flavone 3'-O-methyltransferase: LOC112502160, LOC112517955, LOC112518480, LOC112524515.
Coniferyl alcohol <=> Coniferin. UDP-glucose + Coniferyl alcohol <=> UDP + Coniferin (R02594, EC 2.4.1.111). Catalysed by coniferyl-alcohol glucosyltransferase: 112501980, 112516999.
Coniferyl alcohol <=> Guaiacyl lignin (R02596, EC 1.11.1.7). Catalysed by peroxidase: LOC112502409, LOC112502735, LOC112503338, LOC112503818, LOC112505107, LOC112505408, LOC112506185, LOC112507108, LOC112508036, LOC112508833, LOC112509843, LOC112509877, LOC112510204, LOC112511183, LOC112512010, LOC112512046, LOC112512314, LOC112512374, LOC112512393, LOC112512432, LOC112512471, LOC112512481, LOC112512522, LOC112512604, LOC112512651, LOC112512723, LOC112512851, LOC112513129, LOC112513143, LOC112513213, LOC112514258, LOC112514300, LOC112514518, LOC112514609, LOC112515271, LOC112515342, LOC112515437, LOC112516190, LOC112516240, LOC112516257, LOC112516263, LOC112516267, LOC112516428, LOC112516429, LOC112516449, LOC112516458, LOC112516518, LOC112516536, LOC112516596, LOC112516640, LOC112516641, LOC112516642, LOC112518253, LOC112518378, LOC112519167, LOC112519246, LOC112519367, LOC112519579, LOC112520976, LOC112521846, LOC112522515, LOC112522681, LOC112522938, LOC112522939, LOC112522940, LOC112524099, LOC112524359, LOC112524505, LOC112524521, LOC112525664, LOC112525946, LOC112526607, LOC112527448, LOC112528717, LOC112529558; peroxiredoxin 6: LOC112521913.
Coniferyl alcohol <=> 5-Hydroxyconiferyl alcohol. Coniferyl alcohol + NADPH + H+ + Oxygen <=> 5-Hydroxyconiferyl alcohol + NADP+ + H2O (R06573, EC 1.14.13.-). Catalysed by ferulate-5-hydroxylase: 112513261, 112515563.
Caffeic aldehyde <=> Coniferyl aldehyde. Caffeic aldehyde + S-Adenosyl-L-methionine <=> Coniferyl aldehyde + S-Adenosyl-L-homocysteine (R06574, EC 2.1.1.68). Catalysed by caffeic acid 3-O-methyltransferase / acetylserotonin O-methyltransferase / flavone 3'-O-methyltransferase: LOC112502160, LOC112517955, LOC112518480, LOC112524515.
Coniferyl aldehyde <=> Ferulate. Coniferyl aldehyde + H2O + NAD+ <=> Ferulate + NADH + H+ (R05700, EC 1.2.1.68). Catalysed by coniferyl-aldehyde dehydrogenase: 112506760, 112516420, 112516421, 112516784.
Coniferyl aldehyde <=> Ferulate. Coniferyl aldehyde + H2O + NADP+ <=> Ferulate + NADPH + H+ (R05701, EC 1.2.1.68). Catalysed by coniferyl-aldehyde dehydrogenase: 112506760, 112516420, 112516421, 112516784.
4-Coumaryl alcohol <=> 4-Hydroxycinnamyl alcohol 4-D-glucoside. UDP-glucose + 4-Coumaryl alcohol <=> UDP + 4-Hydroxycinnamyl alcohol 4-D-glucoside (R04005, EC 2.4.1.111). Catalysed by coniferyl-alcohol glucosyltransferase: 112501980, 112516999.
4-Coumaryl alcohol <=> p-Hydroxyphenyl lignin (R04007, EC 1.11.1.7). Catalysed by peroxidase: LOC112502409, LOC112502735, LOC112503338, LOC112503818, LOC112505107, LOC112505408, LOC112506185, LOC112507108, LOC112508036, LOC112508833, LOC112509843, LOC112509877, LOC112510204, LOC112511183, LOC112512010, LOC112512046, LOC112512314, LOC112512374, LOC112512393, LOC112512432, LOC112512471, LOC112512481, LOC112512522, LOC112512604, LOC112512651, LOC112512723, LOC112512851, LOC112513129, LOC112513143, LOC112513213, LOC112514258, LOC112514300, LOC112514518, LOC112514609, LOC112515271, LOC112515342, LOC112515437, LOC112516190, LOC112516240, LOC112516257, LOC112516263, LOC112516267, LOC112516428, LOC112516429, LOC112516449, LOC112516458, LOC112516518, LOC112516536, LOC112516596, LOC112516640, LOC112516641, LOC112516642, LOC112518253, LOC112518378, LOC112519167, LOC112519246, LOC112519367, LOC112519579, LOC112520976, LOC112521846, LOC112522515, LOC112522681, LOC112522938, LOC112522939, LOC112522940, LOC112524099, LOC112524359, LOC112524505, LOC112524521, LOC112525664, LOC112525946, LOC112526607, LOC112527448, LOC112528717, LOC112529558; peroxiredoxin 6: LOC112521913.
5-O-Caffeoylshikimic acid <=> Caffeate. 5-O-Caffeoylshikimic acid + H2O <=> Caffeate + Shikimate (R10701, EC 3.1.1.-). Catalysed by caffeoylshikimate esterase: 112506836, 112509846, 112511346, 112516955, 112517450, 112525168.
Sinapoyl aldehyde <=> Sinapoyl-CoA. Sinapoyl aldehyde + CoA + NADP+ <=> Sinapoyl-CoA + NADPH + H+ (R02220, EC 1.2.1.44). Catalysed by cinnamoyl-CoA reductase: 112509602.
Sinapoyl aldehyde <=> Sinapate. Sinapoyl aldehyde + NAD+ + H2O <=> Sinapate + NADH + H+ (R07441, EC 1.2.1.68). Catalysed by coniferyl-aldehyde dehydrogenase: 112506760, 112516420, 112516421, 112516784.
Sinapoyl aldehyde <=> Sinapate. Sinapoyl aldehyde + NADP+ + H2O <=> Sinapate + NADPH + H+ (R07442, EC 1.2.1.68). Catalysed by coniferyl-aldehyde dehydrogenase: 112506760, 112516420, 112516421, 112516784.
Geranylgeranyl diphosphate <=> Phytyl diphosphate. Geranylgeranyl diphosphate + 3 H+ + 3 NADPH <=> Phytyl diphosphate + 3 NADP+ (R02063, EC 1.3.1.83). Catalysed by geranylgeranyl diphosphate/geranylgeranyl-bacteriochlorophyllide a reductase: 112510132, 112510388, 112514549.
Geranylgeranyl diphosphate <=> all-trans-Nonaprenyl diphosphate. Geranylgeranyl diphosphate + 5 Isopentenyl diphosphate <=> all-trans-Nonaprenyl diphosphate + 5 Diphosphate (R09251, EC 2.5.1.85). Catalysed by all-trans-nonaprenyl-diphosphate synthase: 112516899.
(E,E)-Geranyllinalool <=> (E,E)-4,8,12-Trimethyltrideca-1,3,7,11-tetraene. (E,E)-Geranyllinalool + [Reduced NADPH---hemoprotein reductase] + Oxygen <=> (E,E)-4,8,12-Trimethyltrideca-1,3,7,11-tetraene + But-3-en-2-one + [Oxidized NADPH---hemoprotein reductase] + 2 H2O (R10562, EC 1.14.14.58). Catalysed by trimethyltridecatetraene/dimethylnonatriene synthase: 112518580, 112518673.
ent-7alpha-Hydroxykaur-16-en-19-oic acid <=> 6beta,7beta-Dihydroxykaurenoic acid. ent-7alpha-Hydroxykaur-16-en-19-oic acid + [Reduced NADPH---hemoprotein reductase] + Oxygen <=> 6beta,7beta-Dihydroxykaurenoic acid + [Oxidized NADPH---hemoprotein reductase] + H2O (R06296, EC 1.14.14.107). Catalysed by ent-kaurenoic acid monooxygenase: 112522539.
all-trans-Neurosporene <=> beta-Zeacarotene (R04801, EC 5.5.1.19). Catalysed by lycopene beta-cyclase: 112512462.
Dimethylallyl diphosphate <=> tRNA containing 6-isopentenyladenosine. Dimethylallyl diphosphate + tRNA adenine <=> Diphosphate + tRNA containing 6-isopentenyladenosine (R01122, EC 2.5.1.75). Catalysed by tRNA dimethylallyltransferase: 112501040, 112519842.
cis-Zeatin <=> O-beta-D-Glucopyranosyl-cis-zeatin. UDP-glucose + cis-Zeatin <=> UDP + O-beta-D-Glucopyranosyl-cis-zeatin (R07260, EC 2.4.1.215). Catalysed by cis-zeatin O-glucosyltransferase: 112503455, 112503456, 112503633, 112508189, 112508195, 112513140, 112513392, 112513513, 112517608, 112517693, 112518335, 112519865, 112520239, 112524745.
Dimethylallyl diphosphate <=> N6-(delta2-Isopentenyl)-adenosine 5'-monophosphate. Dimethylallyl diphosphate + AMP <=> Diphosphate + N6-(delta2-Isopentenyl)-adenosine 5'-monophosphate (R04038, EC 2.5.1.27). Catalysed by adenylate dimethylallyltransferase (cytokinin synthase): 112499869, 112508072, 112513680, 112517814, 112522373, 112528453, 112528669.

Name of this pathway: Biosynthesis of secondary metabolites - Cynara cardunculus var. scolymus (artichoke)
KEGG pathway ccav01110
